De Novo Triacylglycerol Biosynthesis TG(22:4(7Z,10Z,13Z,16Z)/24:0/22:5(4Z,7Z,10Z,13Z,16Z)) (PW140007)

Organism: Mus musculus
Category: Metabolic
Propagated by homology from PW026143

Description
A triglyceride (TG, triacylglycerol, TAG, or triacylglyceride) is an ester derived from glycerol and three fatty acids. Triglycerides are the main constituents of body fat in humans and other animals, as well as vegetable fat. They are also present in the blood to enable the bidirectional transference of adipose fat and blood glucose from the liver, and are a major component of human skin oils. (Wikipedia) De novo biosynthesis of triglycerides is also known as the phosphatidic acid pathway, and it is mainly associated with the liver and adipose tissue. All membrane-localized enzymes are coloured dark green in the image. First, dihydroxyacetone phosphate (or glycerone phosphate) from glycolysis is used by the cytosolic enzyme glycerol-3-phosphate dehydrogenase [NAD(+)] to synthesize sn-glycerol 3-phosphate. Second, the mitochondrial outer membrane enzyme glycerol-3-phosphate acyltransferase esterifies an acyl-group to the sn-1 position of sn-glycerol 3-phosphate to form 1-acyl-sn-glycerol 3-phosphate (lysophosphatidic acid or LPA). The next three steps are localized to the endoplasmic reticulum membrane. The enzyme 1-acyl-sn-glycerol-3-phosphate acyltransferase converts LPA into phosphatidic acid (1,2-diacyl-sn-glycerol 3-phosphate) by esterifying an acyl-group to the sn-2 position of the glycerol backbone. Next, magnesium-dependent phosphatidate phosphatase catalyzes the conversion of phosphatidic acid into diacylglycerol. Last, the enzyme diacylglycerol O-acyltransferase synthesizes triacylglycerol from diacylglycerol and a fatty acyl-CoA.

Reactions among these elements
1. Dihydroxyacetone phosphate + NADH => Glycerol 3-phosphate + NAD; enzyme: Glycerol-3-phosphate dehydrogenase [NAD(+)], cytoplasmic (Gpd1)
2. Adrenoyl-CoA + Glycerol 3-phosphate => Coenzyme A + LysoPA(22:4(7Z,10Z,13Z,16Z)/0:0); enzyme: Glycerol-3-phosphate acyltransferase (Gpam)
3. LysoPA(22:4(7Z,10Z,13Z,16Z)/0:0) + Tetracosanoyl-CoA   => Coenzyme A + PA(22:4(7Z,10Z,13Z,16Z)/24:0); enzyme: 1-Acyl-sn-glycerol-3-phosphate acyltransferase (Agpat2)
4. PA(22:4(7Z,10Z,13Z,16Z)/24:0) + Water => DG(22:4(7Z,10Z,13Z,16Z)/24:0/0:0) + Phosphate; enzyme: Phosphatidate phosphatase (Lpin1)
5. DG(22:4(7Z,10Z,13Z,16Z)/24:0/0:0) + Osbondoyl-CoA => TG(22:4(7Z,10Z,13Z,16Z)/24:0/22:5(4Z,7Z,10Z,13Z,16Z)) + Coenzyme A; enzyme: Diacylglycerol O-acyltransferase

Proteins
Glycerol-3-phosphate dehydrogenase [NAD(+)], cytoplasmic (Gpd1, P13707); Glycerol-3-phosphate dehydrogenase [NAD(+)], cytoplasmic (Gpd1, Q5DTS5); Glycerol-3-phosphate acyltransferase; 1-acyl-sn-glycerol-3-phosphate acyltransferase

Genes in the diagram
Gpam, Agpat1, Lpin1, Dgat1

Metabolites
Adrenoyl-CoA; Coenzyme A; DG(22:4(7Z,10Z,13Z,16Z)/24:0/0:0); Dihydroxyacetone phosphate; Glycerol 3-phosphate; Hydrogen Ion; LysoPA(22:4(7Z,10Z,13Z,16Z)/0:0); NAD; NADH; Osbondoyl-CoA; PA(22:4(7Z,10Z,13Z,16Z)/24:0); Phosphate; Tetracosanoyl-CoA  ; TG(22:4(7Z,10Z,13Z,16Z)/24:0/22:5(4Z,7Z,10Z,13Z,16Z)); Water